One subsystem of Path2Models BMID000000141499, a genome-scale metabolic model of Mannheimia succiniciproducens (strain MBEL55E): 26 reactions and 56 genes.
The model assigns no subsystems; reactions are grouped by the KEGG pathway of their KEGG reaction, so a group may be only a fragment of its pathway. Arrows are two-way because the pipeline did not curate directions.

1. D-fructose-1,6-bisphosphate D-glyceraldehyde-3-phosphate-lyase (glycerone-phosphate-forming), EC 4.1.2.13
   D-fructofuranose 1,6-bisphosphate(4-) <=> D-glyceraldehyde 3-phosphate + glycerone phosphate  (intracellular)
   Genes: MS0244 or MetaCyc_GHGM_2033_MONOMER or MetaCyc_GHGM_248_MONOMER

2. ATP:glycerone phosphotransferase, EC 2.7.1.29
   H(+) + ADP + glycerone phosphate <=> ATP + glycerone  (intracellular)
   Genes: MS1606 or MS1607 or MetaCyc_GHGM_1653_MONOMER or MetaCyc_GHGM_1654_MONOMER

3. ATP:D-fructose-6-phosphate 1-phosphotransferase, EC 2.7.1.11
   H(+) + D-fructofuranose 1,6-bisphosphate(4-) + ADP <=> ATP + beta-D-fructofuranose 6-phosphate(2-)  (intracellular)
   Genes: MS0377 or MS1615 or MS2254 or MetaCyc_GHGM_383_MONOMER

4. D-Fructose-1,6-bisphosphate 1-phosphohydrolase, EC 3.1.3.11
   H2O + D-fructofuranose 1,6-bisphosphate(4-) <=> beta-D-fructofuranose 6-phosphate(2-) + phosphate  (intracellular)
   Genes: MS1615 or MS2254 or MS0377 or MetaCyc_GHGM_1662_MONOMER or MetaCyc_GHGM_2313_MONOMER

5. 3-Phosphoserine:2-oxoglutarate aminotransferase, EC 2.6.1.52
   2-oxoglutarate + O-phospho-L-serine <=> 3-phospho-hydroxypyruvate + L-glutamate  (intracellular)
   Genes: MS1573 or MetaCyc_GHGM_1620_MONOMER

6. 3-Phospho-D-glycerate:NAD+ 2-oxidoreductase, EC 1.1.1.95
   H(+) + NADH(2-) + 3-phospho-hydroxypyruvate <=> 3-phospho-D-glycerate + NAD(+)  (intracellular)
   Genes: MS0068 or MS1743 or MetaCyc_GHGM_70_MONOMER or MetaCyc_GHGM_1796_MONOMER

7. 2-Phospho-D-glycerate 2,3-phosphomutase, EC 5.4.2.1, 5.4.2.4
   3-phospho-D-glycerate <=> 2-phospho-D-glycerate  (intracellular)
   Genes: MS1172 or MS2321 or MetaCyc_GHGM_2382_MONOMER

8. 2-phospho-D-glycerate hydro-lyase (phosphoenolpyruvate-forming), EC 4.2.1.11
   H2O + phosphoenolpyruvate <=> 2-phospho-D-glycerate  (intracellular)
   Genes: MS0256 or MetaCyc_GHGM_260_MONOMER

9. ATP:(R)-glycerate 2-phosphotransferase, EC 2.7.1.165, 2.7.1.31
   H(+) + 2-phospho-D-glycerate + ADP <=> D-glycerate + ATP  (intracellular)
   Genes: MetaCyc_GHGM_715_MONOMER

10. D-Glycerate:NAD+ 2-oxidoreductase, EC 1.1.1.26, 1.1.1.29, 1.1.1.79, 1.1.1.81
   H(+) + NADH(2-) + 3-hydroxypyruvate <=> D-glycerate + NAD(+)  (intracellular)
   Genes: MS1188 or MetaCyc_GHGM_1223_MONOMER

11. (S)-malate:NAD+ oxidoreductase, EC 1.1.1.299, 1.1.1.37, 1.1.1.38
   H(+) + NADH(2-) + oxaloacetate <=> NAD(+) + (S)-malate  (intracellular)
   Genes: MS1266 or MetaCyc_GHGM_1302_MONOMER

12. Formate:NAD+ oxidoreductase, EC 1.2.1.2
   formate + NAD(+) <=> NADH(2-) + CO(2)  (intracellular)
   Genes: MS0732 or MS0889 or MS0890 or MS0891 or MS0892 or MS1028 or MS1029 or MS1030

13. phosphate:oxaloacetate carboxy-lyase (adding phosphate;phosphoenolpyruvate-forming), EC 4.1.1.31
   H(+) + oxaloacetate + phosphate <=> CO(2) + H2O + phosphoenolpyruvate  (intracellular)
   Genes: MS1017 or MS2293

14. pyruvate:ferredoxin 2-oxidoreductase (CoA-acetylating), EC 1.2.7.-, 1.2.7.1
   H(+) + CO(2) + reduced ferredoxin + acetyl-CoA(4-) <=> CoA + oxidized ferredoxin + pyruvate  (intracellular)
   Genes: MS0401 or MS1334 or MS1335 or MS1336

15. ATP:pyruvate,water phosphotransferase, EC 2.7.9.2
   H2O + pyruvate + ATP <=> 2 H(+) + AMP + phosphoenolpyruvate + phosphate  (intracellular)
   Genes: MS1197

16. formate:NADP+ oxidoreductase, EC 1.2.1.2, 1.2.1.43
   formate + NADP(+) <=> CO(2) + NADPH  (intracellular)
   Genes: MS0732 or MS0889 or MS0890 or MS0891 or MS0892 or MS1028 or MS1029 or MS1030

17. S-(hydroxymethyl)glutathione dehydrogenase, EC 1.-.-.-, 1.1.1.284
   H(+) + NADH(2-) + S-formylglutathionate(1-) <=> S-(hydroxymethyl)glutathione(1-) + NAD(+)  (intracellular)
   Genes: MS1386

18. O-phospho-L-serine phosphohydrolase, EC 3.1.3.2, 3.1.3.26, 3.1.3.3, 3.1.3.8
   H2O + O-phospho-L-serine <=> L-serine + phosphate  (intracellular)
   Genes: MS1758 or MetaCyc_GHGM_1811_MONOMER

19. 5,10-Methylenetetrahydrofolate:glycine hydroxymethyltransferase, EC 2.1.2.1
   (6R)-5,10-methylenetetrahydrofolate + H2O + glycine <=> L-serine + (6S)-5,6,7,8-tetrahydrofolate  (intracellular)
   Genes: MS1295 or MetaCyc_GHGM_1336_MONOMER

20. 5,10-methylenetetrahydromethanopterin:glycine hydroxymethyltransferase, EC 2.1.2.-, 2.1.2.1
   H2O + glycine + 5,10-methylenetetrahydromethanopterin(3-) <=> L-serine + 5,6,7,8-tetrahydromethanopterin(3-)  (intracellular)
   Genes: MS1295

21. L-Serine:glyoxylate aminotransferase, EC 2.6.1.45
   L-serine + glyoxylate <=> glycine + 3-hydroxypyruvate  (intracellular)
   Genes: MS1295

22. acetyl-CoA:phosphate acetyltransferase, EC 2.3.1.8
   CoA + acetyl phosphate(2-) <=> acetyl-CoA(4-) + phosphate  (intracellular)
   Genes: MS0998 or MetaCyc_GHGM_1034_MONOMER

23. Acetate:CoA ligase (AMP-forming), EC 6.2.1.1
   diphosphate(3-) + AMP + acetyl-CoA(4-) <=> CoA + acetate + ATP  (intracellular)
   Genes: MetaCyc_GHGM_1399_MONOMER

24. ATP:acetate phosphotransferase, EC 2.7.2.1, 2.7.2.15
   acetyl phosphate(2-) + ADP <=> acetate + ATP  (intracellular)
   Genes: MS0999 or MetaCyc_GHGM_1035_MONOMER

25. S-Formylglutathione hydrolase, EC 3.1.2.12
   H2O + S-formylglutathionate(1-) <=> H(+) + formate + glutathione  (intracellular)
   Genes: MS1387

26. trimethylamine:electron-transferring flavoprotein oxidoreductase(demethylating), EC 1.5.8.2
   H2O + Electron-transferring flavoprotein + trimethylamine <=> a reduced electron-transfer flavoprotein + formaldehyde + dimethylaminium  (intracellular)
   Genes: MS2010

Subsystem: Methane metabolism